One subsystem of iLca334_548 (Fxe/biomodels), a genome-scale metabolic model of an organism or community that the file does not name: 7 reactions and 1 gene.

1. Adenosine:orthophosphate ribosyltransferase, EC 2.4.2.1
   Phosphate + H+ + Adenosine <-> Adenine + Ribose 1-phosphate  (cytoplasm)
   Genes: peg290

2. Deoxyadenosine:orthophosphate ribosyltransferase, EC 2.4.2.1
   Phosphate + H+ + Deoxyadenosine <-> Adenine + deoxyribose-1-phosphate  (cytoplasm)
   Genes: peg290

3. Deoxyguanosine:orthophosphate ribosyltransferase, EC 2.4.2.1, 2.4.2.4
   Phosphate + H+ + Deoxyguanosine <-> Guanine + deoxyribose-1-phosphate  (cytoplasm)
   Genes: peg290

4. guanosine:orthophosphate ribosyltransferase, EC 2.4.2.1, 2.4.2.15
   Phosphate + H+ + Guanosine <-> Guanine + Ribose 1-phosphate  (cytoplasm)
   Genes: peg290

5. inosine:orthophosphate ribosyltransferase, EC 2.4.2.1, 2.4.2.15
   Phosphate + H+ + Inosine <-> HYXN + Ribose 1-phosphate  (cytoplasm)
   Genes: peg290

6. Deoxyinosine:orthophosphate ribosyltransferase, EC 2.4.2.1, 2.4.2.4
   Phosphate + H+ + Deoxyinosine <-> HYXN + deoxyribose-1-phosphate  (cytoplasm)
   Genes: peg290

7. Xanthosine:orthophosphate ribosyltransferase, EC 2.4.2.-, 2.4.2.1
   Phosphate + H+ + Xanthosine <-> XAN + Ribose 1-phosphate  (cytoplasm)
   Genes: peg290

Subsystem: Xanthosine utilization (xap region)